# Biosynthesis of amino acids - Rodentibacter abscessus
KEGG pathway rabs01230
Organism: Rodentibacter abscessus (Prokaryotes > Bacteria > other Gammaproteobacteria > Rodentibacter)
The steps and any description are KEGG's general ones. This genome's genes are matched to them by orthology.
Only part of this genome's gene assignments is listed here.
Class: Pathway map

This map presents a modular architecture of the biosynthesis pathways of twenty amino acids, which may be viewed as consisting of the core part and its extensions. The core part is the KEGG module for conversion of three-carbon compounds from glyceraldehyde-3P to pyruvate, together with the pathways around serine and glycine. This KEGG module is the most conserved one in the KEGG MODULE database and is found in almost all the completely sequenced genomes. The extensions are the pathways containing the reaction modules RM001, RM033, RM032, and RM002 for biosynthesis of branched-chain amino acids (left) and basic amino acids (bottom), and the pathways for biosynthesis of histidine and aromatic amino acids (top right). It is interesting to note that the so-called essential amino acids that cannot be synthesized in human and other organisms generally appear in these extensions. Furthermore, the bottom extension of basic amino acids appears to be most divergent containing multiple pathways for lysine biosynthesis and multiple gene sets for arginine biosynthesis.

Valine/isoleucine biosynthesis, pyruvate => valine / 2-oxobutanoate => isoleucine (module M00019, complete in this genome)
1. Pyruvate => (S)-2-Acetolactate. (S)-2-Acetolactate + CO2 <=> 2 Pyruvate (R00226, EC 2.2.1.6). Catalysed by acetolactate synthase I/III small subunit: ilvN (THUN1654_04800).
2. (S)-2-Acetolactate <=> 3-Hydroxy-3-methyl-2-oxobutanoic acid (R05071, EC 1.1.1.86). Catalysed by ketol-acid reductoisomerase: ilvC (THUN1654_14820).
3. 3-Hydroxy-3-methyl-2-oxobutanoic acid => (R)-2,3-Dihydroxy-3-methylbutanoate. (R)-2,3-Dihydroxy-3-methylbutanoate + NADP+ <=> 3-Hydroxy-3-methyl-2-oxobutanoic acid + NADPH + H+ (R04440, EC 1.1.1.86). Catalysed by ketol-acid reductoisomerase: ilvC.
  Alternative to steps 2-3: (S)-2-Acetolactate => (R)-2,3-Dihydroxy-3-methylbutanoate. (R)-2,3-Dihydroxy-3-methylbutanoate + NADP+ <=> (S)-2-Acetolactate + NADPH + H+ (R04439, EC 1.1.1.86). Catalysed by ketol-acid reductoisomerase: ilvC.
4. (R)-2,3-Dihydroxy-3-methylbutanoate => 3-Methyl-2-oxobutanoic acid. (R)-2,3-Dihydroxy-3-methylbutanoate <=> 3-Methyl-2-oxobutanoic acid + H2O (R04441, EC 4.2.1.9). Catalysed by dihydroxy-acid dehydratase: ilvD (THUN1654_14920).
5. 3-Methyl-2-oxobutanoic acid <=> L-Valine. L-Valine + 2-Oxoglutarate <=> 3-Methyl-2-oxobutanoic acid + L-Glutamate (R01214, EC 2.6.1.42). Catalysed by branched-chain amino acid aminotransferase: ilvE (THUN1654_09030).
6. New starting compound: 2-Oxobutanoate => (S)-2-Aceto-2-hydroxybutanoate. Pyruvate + 2-Oxobutanoate <=> (S)-2-Aceto-2-hydroxybutanoate + CO2 (R08648, EC 2.2.1.6). Catalysed by acetolactate synthase I/III small subunit: ilvN.
7. (S)-2-Aceto-2-hydroxybutanoate <=> (R)-3-Hydroxy-3-methyl-2-oxopentanoate (R05069, EC 1.1.1.86). Catalysed by ketol-acid reductoisomerase: ilvC.
8. (R)-3-Hydroxy-3-methyl-2-oxopentanoate => (R)-2,3-Dihydroxy-3-methylpentanoate. (R)-2,3-Dihydroxy-3-methylpentanoate + NADP+ <=> (R)-3-Hydroxy-3-methyl-2-oxopentanoate + NADPH + H+ (R05068, EC 1.1.1.86). Catalysed by ketol-acid reductoisomerase: ilvC.
9. (R)-2,3-Dihydroxy-3-methylpentanoate => (S)-3-Methyl-2-oxopentanoic acid. (R)-2,3-Dihydroxy-3-methylpentanoate <=> (S)-3-Methyl-2-oxopentanoic acid + H2O (R05070, EC 4.2.1.9). Catalysed by dihydroxy-acid dehydratase: ilvD.
10. (S)-3-Methyl-2-oxopentanoic acid <=> L-Isoleucine. L-Isoleucine + 2-Oxoglutarate <=> (S)-3-Methyl-2-oxopentanoic acid + L-Glutamate (R02199, EC 2.6.1.42). Catalysed by branched-chain amino acid aminotransferase: ilvE.

Histidine biosynthesis, PRPP => histidine (module M00026, complete in this genome)
1. 5-Phospho-alpha-D-ribose 1-diphosphate => 1-(5-Phospho-D-ribosyl)-ATP. 1-(5-Phospho-D-ribosyl)-ATP + Diphosphate <=> ATP + 5-Phospho-alpha-D-ribose 1-diphosphate (R01071, EC 2.4.2.17). Catalysed by ATP phosphoribosyltransferase: hisG (THUN1654_04280).
2. 1-(5-Phospho-D-ribosyl)-ATP => Phosphoribosyl-AMP. 1-(5-Phospho-D-ribosyl)-ATP + H2O <=> Phosphoribosyl-AMP + Diphosphate (R04035, EC 3.6.1.31). Catalysed by phosphoribosyl-AMP cyclohydrolase / phosphoribosyl-ATP pyrophosphohydrolase: hisIE (THUN1654_04410).
3. Phosphoribosyl-AMP => 5-(5-Phospho-D-ribosylaminoformimino)-1-(5-phosphoribosyl)-imidazole-4-carboxamide. Phosphoribosyl-AMP + H2O <=> 5-(5-Phospho-D-ribosylaminoformimino)-1-(5-phosphoribosyl)-imidazole-4-carboxamide (R04037, EC 3.5.4.19). Catalysed by phosphoribosyl-AMP cyclohydrolase / phosphoribosyl-ATP pyrophosphohydrolase: hisIE.
4. 5-(5-Phospho-D-ribosylaminoformimino)-1-(5-phosphoribosyl)-imidazole-4-carboxamide <=> N-(5'-Phospho-D-1'-ribulosylformimino)-5-amino-1-(5''-phospho-D-ribosyl)-4-imidazolecarboxamide (R04640, EC 5.3.1.16). Catalysed by phosphoribosylformimino-5-aminoimidazole carboxamide ribotide isomerase: hisA (THUN1654_04380).
5. N-(5'-Phospho-D-1'-ribulosylformimino)-5-amino-1-(5''-phospho-D-ribosyl)-4-imidazolecarboxamide => D-erythro-1-(Imidazol-4-yl)glycerol 3-phosphate. N-(5'-Phospho-D-1'-ribulosylformimino)-5-amino-1-(5''-phospho-D-ribosyl)-4-imidazolecarboxamide + L-Glutamine <=> D-erythro-1-(Imidazol-4-yl)glycerol 3-phosphate + 1-(5'-Phosphoribosyl)-5-amino-4-imidazolecarboxamide + L-Glutamate (R04558, EC 4.3.2.10). Catalysed by imidazole glycerol-phosphate synthase subunit HisF: hisF (THUN1654_04390); imidazole glycerol-phosphate synthase subunit HisH: hisH (THUN1654_04350).
6. D-erythro-1-(Imidazol-4-yl)glycerol 3-phosphate => 3-(Imidazol-4-yl)-2-oxopropyl phosphate. D-erythro-1-(Imidazol-4-yl)glycerol 3-phosphate <=> 3-(Imidazol-4-yl)-2-oxopropyl phosphate + H2O (R03457, EC 4.2.1.19). Catalysed by imidazoleglycerol-phosphate dehydratase / histidinol-phosphatase: hisB (THUN1654_04330).
7. 3-(Imidazol-4-yl)-2-oxopropyl phosphate => L-Histidinol phosphate. L-Histidinol phosphate + 2-Oxoglutarate <=> 3-(Imidazol-4-yl)-2-oxopropyl phosphate + L-Glutamate (R03243, EC 2.6.1.9). Catalysed by histidinol-phosphate aminotransferase: hisC_1 (THUN1654_04310), hisC_2 (THUN1654_08370).
8. L-Histidinol phosphate => L-Histidinol. L-Histidinol phosphate + H2O <=> L-Histidinol + Orthophosphate (R03013, EC 3.1.3.15). Catalysed by imidazoleglycerol-phosphate dehydratase / histidinol-phosphatase: hisB.
9. L-Histidinol => L-Histidinal. L-Histidinol + NAD+ <=> L-Histidinal + NADH + H+ (R03012, EC 1.1.1.23). Catalysed by histidinol dehydrogenase: hisD (THUN1654_04300).
10. L-Histidinal => L-Histidine. L-Histidinal + H2O + NAD+ <=> L-Histidine + NADH + H+ (R01163, EC 1.1.1.23). Catalysed by histidinol dehydrogenase: hisD.

Shikimate pathway, phosphoenolpyruvate + erythrose-4P => chorismate (module M00022, complete in this genome)
1. Phosphoenolpyruvate + D-Erythrose 4-phosphate => 2-Dehydro-3-deoxy-D-arabino-heptonate 7-phosphate. Phosphoenolpyruvate + D-Erythrose 4-phosphate + H2O <=> 2-Dehydro-3-deoxy-D-arabino-heptonate 7-phosphate + Orthophosphate (R01826, EC 2.5.1.54). Catalysed by 3-deoxy-7-phosphoheptulonate synthase: aroG (THUN1654_06020).
2. 2-Dehydro-3-deoxy-D-arabino-heptonate 7-phosphate => 3-Dehydroquinate. 2-Dehydro-3-deoxy-D-arabino-heptonate 7-phosphate <=> 3-Dehydroquinate + Orthophosphate (R03083, EC 4.2.3.4). Catalysed by 3-dehydroquinate synthase: aroB (THUN1654_11420).
3. 3-Dehydroquinate => 3-Dehydroshikimate. 3-Dehydroquinate <=> 3-Dehydroshikimate + H2O (R03084, EC 4.2.1.10). Catalysed by 3-dehydroquinate dehydratase II: aroQ (THUN1654_10850).
4. 3-Dehydroshikimate => Shikimate. Shikimate + NADP+ <=> 3-Dehydroshikimate + NADPH + H+ (R02413, EC 1.1.1.25). Catalysed by shikimate dehydrogenase: aroE (THUN1654_14750).
5. Shikimate => Shikimate 3-phosphate. ATP + Shikimate <=> ADP + Shikimate 3-phosphate (R02412, EC 2.7.1.71). Catalysed by shikimate kinase: aroK (THUN1654_11430).
6. Shikimate 3-phosphate => 5-O-(1-Carboxyvinyl)-3-phosphoshikimate. Phosphoenolpyruvate + Shikimate 3-phosphate <=> Orthophosphate + 5-O-(1-Carboxyvinyl)-3-phosphoshikimate (R03460, EC 2.5.1.19). Catalysed by 3-phosphoshikimate 1-carboxyvinyltransferase: aroA (THUN1654_08300).
7. 5-O-(1-Carboxyvinyl)-3-phosphoshikimate => Chorismate. 5-O-(1-Carboxyvinyl)-3-phosphoshikimate <=> Chorismate + Orthophosphate (R01714, EC 4.2.3.5). Catalysed by chorismate synthase: aroC (THUN1654_00190).

Glycolysis, core module involving three-carbon compounds (module M00002, complete in this genome)
1. Glycerone phosphate <=> D-Glyceraldehyde 3-phosphate. D-Glyceraldehyde 3-phosphate <=> Glycerone phosphate (R01015, EC 5.3.1.1). Catalysed by triosephosphate isomerase (TIM): tpiA (THUN1654_13140).
2. D-Glyceraldehyde 3-phosphate <=> 3-Phospho-D-glyceroyl phosphate. D-Glyceraldehyde 3-phosphate + Orthophosphate + NAD+ <=> 3-Phospho-D-glyceroyl phosphate + NADH + H+ (R01061, EC 1.2.1.12). Catalysed by glyceraldehyde 3-phosphate dehydrogenase (phosphorylating): gap (THUN1654_11850).
3. 3-Phospho-D-glyceroyl phosphate <=> 3-Phospho-D-glycerate. ATP + 3-Phospho-D-glycerate <=> ADP + 3-Phospho-D-glyceroyl phosphate (R01512, EC 2.7.2.3). Catalysed by phosphoglycerate kinase: pgk (THUN1654_10980).
4. 3-Phospho-D-glycerate <=> 2-Phospho-D-glycerate. 2-Phospho-D-glycerate <=> 3-Phospho-D-glycerate (R01518, EC 5.4.2.11). Catalysed by 2,3-bisphosphoglycerate-dependent phosphoglycerate mutase: THUN1654_19380.
5. 2-Phospho-D-glycerate <=> Phosphoenolpyruvate. 2-Phospho-D-glycerate <=> Phosphoenolpyruvate + H2O (R00658, EC 4.2.1.11). Catalysed by enolase 1/2/3: eno (THUN1654_11060).
6. Phosphoenolpyruvate => Pyruvate. ATP + Pyruvate <=> ADP + Phosphoenolpyruvate (R00200, EC 2.7.1.40). Catalysed by pyruvate kinase: pyk (THUN1654_03590).

Threonine biosynthesis, aspartate => homoserine => threonine (module M00018, complete in this genome)
1. L-Aspartate => 4-Phospho-L-aspartate. ATP + L-Aspartate <=> ADP + 4-Phospho-L-aspartate (R00480, EC 2.7.2.4). Catalysed by aspartate kinase: lysC (THUN1654_03760); bifunctional aspartokinase / homoserine dehydrogenase 1: thrA (THUN1654_01540).
2. 4-Phospho-L-aspartate => L-Aspartate 4-semialdehyde. L-Aspartate 4-semialdehyde + Orthophosphate + NADP+ <=> 4-Phospho-L-aspartate + NADPH + H+ (R02291, EC 1.2.1.11). Catalysed by aspartate-semialdehyde dehydrogenase: asd_1 (THUN1654_13510).
3. L-Aspartate 4-semialdehyde => L-Homoserine. L-Homoserine + NAD+ <=> L-Aspartate 4-semialdehyde + NADH + H+ (R01773, EC 1.1.1.3). Catalysed by bifunctional aspartokinase / homoserine dehydrogenase 1: thrA. Alternatively: L-Homoserine + NADP+ <=> L-Aspartate 4-semialdehyde + NADPH + H+ (R01775, EC 1.1.1.3). Catalysed by bifunctional aspartokinase / homoserine dehydrogenase 1: thrA.
4. L-Homoserine => O-Phospho-L-homoserine. ATP + L-Homoserine <=> ADP + O-Phospho-L-homoserine (R01771, EC 2.7.1.39). Catalysed by homoserine kinase: thrB (THUN1654_01550).
5. O-Phospho-L-homoserine => L-Threonine. O-Phospho-L-homoserine + H2O <=> L-Threonine + Orthophosphate (R01466, EC 4.2.3.1). Catalysed by threonine synthase: thrC (THUN1654_01560).

Pentose phosphate pathway, non-oxidative phase, fructose-6P => ribose-5P (module M00007, complete in this genome)
1. D-Fructose 6-phosphate + D-Glyceraldehyde 3-phosphate <=> D-Erythrose 4-phosphate + D-Xylulose 5-phosphate (R01067, EC 2.2.1.1). Catalysed by transketolase: tkt (THUN1654_11500).
2. D-Erythrose 4-phosphate + D-Fructose 6-phosphate <=> Sedoheptulose 7-phosphate + D-Glyceraldehyde 3-phosphate. Sedoheptulose 7-phosphate + D-Glyceraldehyde 3-phosphate <=> D-Erythrose 4-phosphate + D-Fructose 6-phosphate (R08575, EC 2.2.1.2). Catalysed by transaldolase: tal (THUN1654_14510).
3. Sedoheptulose 7-phosphate + D-Glyceraldehyde 3-phosphate <=> D-Ribose 5-phosphate + D-Xylulose 5-phosphate (R01641, EC 2.2.1.1). Catalysed by transketolase: tkt.
4. D-Xylulose 5-phosphate <=> D-Ribulose 5-phosphate. D-Ribulose 5-phosphate <=> D-Xylulose 5-phosphate (R01529, EC 5.1.3.1). Catalysed by ribulose-phosphate 3-epimerase: rpe (THUN1654_13760).
5. D-Ribulose 5-phosphate <=> D-Ribose 5-phosphate. D-Ribose 5-phosphate <=> D-Ribulose 5-phosphate (R01056, EC 5.3.1.6). Catalysed by ribose 5-phosphate isomerase A: rpiA (THUN1654_13710).

Serine biosynthesis, glycerate-3P => serine (module M00020, complete in this genome)
1. 3-Phospho-D-glycerate <=> 3-Phosphonooxypyruvate. 3-Phospho-D-glycerate + NAD+ <=> 3-Phosphonooxypyruvate + NADH + H+ (R01513, EC 1.1.1.95). Catalysed by D-3-phosphoglycerate dehydrogenase / 2-oxoglutarate reductase: serA (THUN1654_13700).
2. 3-Phosphonooxypyruvate <=> O-Phospho-L-serine. O-Phospho-L-serine + 2-Oxoglutarate <=> 3-Phosphonooxypyruvate + L-Glutamate (R04173, EC 2.6.1.52). Catalysed by phosphoserine aminotransferase: serC (THUN1654_08360).
3. O-Phospho-L-serine => L-Serine. O-Phospho-L-serine + H2O <=> L-Serine + Orthophosphate (R00582, EC 3.1.3.3). Catalysed by phosphoserine phosphatase: serB (THUN1654_11520).

Tryptophan biosynthesis, chorismate => tryptophan (module M00023, complete in this genome)
1. Chorismate => Anthranilate. Chorismate + Ammonia <=> Anthranilate + Pyruvate + H2O (R00985, EC 4.1.3.27). Catalysed by anthranilate synthase component I: trpE (THUN1654_06980); anthranilate synthase component II: THUN1654_06990. Alternatively: Chorismate + L-Glutamine <=> Anthranilate + Pyruvate + L-Glutamate (R00986, EC 4.1.3.27). Catalysed by anthranilate synthase component I: trpE; anthranilate synthase component II: THUN1654_06990.
2. Anthranilate => N-(5-Phospho-D-ribosyl)anthranilate. Reaction R01073.
3. N-(5-Phospho-D-ribosyl)anthranilate => 1-(2-Carboxyphenylamino)-1-deoxy-D-ribulose 5-phosphate. Reaction R03509.
4. 1-(2-Carboxyphenylamino)-1-deoxy-D-ribulose 5-phosphate => Indoleglycerol phosphate. Reaction R03508.
5. Indoleglycerol phosphate => L-Tryptophan. L-Serine + Indoleglycerol phosphate <=> L-Tryptophan + D-Glyceraldehyde 3-phosphate + H2O (R02722, EC 4.2.1.20). Catalysed by tryptophan synthase alpha chain: trpA (THUN1654_07050).

Proline biosynthesis, glutamate => proline (module M00015, complete in this genome)
1. L-Glutamate => L-Glutamyl 5-phosphate. ATP + L-Glutamate <=> ADP + L-Glutamyl 5-phosphate (R00239, EC 2.7.2.11). Catalysed by glutamate 5-kinase: proB (THUN1654_13120).
2. L-Glutamyl 5-phosphate => L-Glutamate 5-semialdehyde. L-Glutamate 5-semialdehyde + Orthophosphate + NADP+ <=> L-Glutamyl 5-phosphate + NADPH + H+ (R03313, EC 1.2.1.41). Catalysed by glutamate-5-semialdehyde dehydrogenase: proA (THUN1654_10230).
3. L-Glutamate 5-semialdehyde => (S)-1-Pyrroline-5-carboxylate. L-Glutamate 5-semialdehyde <=> (S)-1-Pyrroline-5-carboxylate + H2O (R03314). Non-enzymatic.
4. (S)-1-Pyrroline-5-carboxylate => L-Proline. L-Proline + NADP+ <=> (S)-1-Pyrroline-5-carboxylate + NADPH + H+ (R01251, EC 1.5.1.2). Catalysed by pyrroline-5-carboxylate reductase: proC (THUN1654_19730).

Cysteine biosynthesis, serine => cysteine (module M00021, complete in this genome)
1. L-Serine => O-Acetyl-L-serine. L-Serine + Acetyl-CoA <=> O-Acetyl-L-serine + CoA (R00586, EC 2.3.1.30). Catalysed by serine O-acetyltransferase: cysE (THUN1654_14840).
2. O-Acetyl-L-serine + Hydrogen sulfide => L-Cysteine. O-Acetyl-L-serine + Hydrogen sulfide <=> L-Cysteine + Acetate (R00897, EC 2.5.1.47). Catalysed by cysteine synthase: cysK (THUN1654_17070).

Lysine biosynthesis, succinyl-DAP pathway, aspartate => lysine (module M00016, partly present)
1. L-Aspartate => 4-Phospho-L-aspartate. Reaction R00480 (lysC, thrA), as in step 1 of module M00018.
2. 4-Phospho-L-aspartate => L-Aspartate 4-semialdehyde. Reaction R02291 (asd_1), as in step 2 of module M00018.
3. L-Aspartate 4-semialdehyde => (2S,4S)-4-Hydroxy-2,3,4,5-tetrahydrodipicolinate. L-Aspartate 4-semialdehyde + Pyruvate <=> (2S,4S)-4-Hydroxy-2,3,4,5-tetrahydrodipicolinate + H2O (R10147, EC 4.3.3.7). Catalysed by 4-hydroxy-tetrahydrodipicolinate synthase: dapA (THUN1654_10740).
4. (2S,4S)-4-Hydroxy-2,3,4,5-tetrahydrodipicolinate => 2,3,4,5-Tetrahydrodipicolinate. 2,3,4,5-Tetrahydrodipicolinate + NAD+ + H2O <=> (2S,4S)-4-Hydroxy-2,3,4,5-tetrahydrodipicolinate + NADH + H+ (R04198, EC 1.17.1.8). Catalysed by 4-hydroxy-tetrahydrodipicolinate reductase: dapB (THUN1654_06220). Alternatively: 2,3,4,5-Tetrahydrodipicolinate + NADP+ + H2O <=> (2S,4S)-4-Hydroxy-2,3,4,5-tetrahydrodipicolinate + NADPH + H+ (R04199, EC 1.17.1.8). Catalysed by 4-hydroxy-tetrahydrodipicolinate reductase: dapB.
5. 2,3,4,5-Tetrahydrodipicolinate => N-Succinyl-2-L-amino-6-oxoheptanedioate. Succinyl-CoA + 2,3,4,5-Tetrahydrodipicolinate + H2O <=> CoA + N-Succinyl-2-L-amino-6-oxoheptanedioate (R04365, EC 2.3.1.117). Catalysed by 2,3,4,5-tetrahydropyridine-2,6-dicarboxylate N-succinyltransferase: dapD (THUN1654_07560).
6. N-Succinyl-2-L-amino-6-oxoheptanedioate => N-Succinyl-LL-2,6-diaminoheptanedioate. Reaction R04475.
7. N-Succinyl-LL-2,6-diaminoheptanedioate => LL-2,6-Diaminoheptanedioate. N-Succinyl-LL-2,6-diaminoheptanedioate + H2O <=> Succinate + LL-2,6-Diaminoheptanedioate (R02734, EC 3.5.1.18). Catalysed by succinyl-diaminopimelate desuccinylase: dapE (THUN1654_08820).
8. LL-2,6-Diaminoheptanedioate <=> meso-2,6-Diaminoheptanedioate (R02735, EC 5.1.1.7). Catalysed by diaminopimelate epimerase: dapF (THUN1654_11470).
9. meso-2,6-Diaminoheptanedioate => L-Lysine. meso-2,6-Diaminoheptanedioate <=> L-Lysine + CO2 (R00451, EC 4.1.1.20). Catalysed by diaminopimelate decarboxylase: lysA (THUN1654_14060).

Methionine biosynthesis, aspartate => homoserine => methionine (module M00017, partly present)
1. L-Aspartate => 4-Phospho-L-aspartate. Reaction R00480 (lysC, thrA), as in step 1 of module M00018.
2. 4-Phospho-L-aspartate => L-Aspartate 4-semialdehyde. Reaction R02291 (asd_1), as in step 2 of module M00018.
3. L-Aspartate 4-semialdehyde => L-Homoserine. Reaction R01773 (thrA), as in step 3 of module M00018. Alternatively: Reaction R01775 (thrA), as in step 3 of module M00018.
4. L-Homoserine => O-Succinyl-L-homoserine. Reaction R01777.
5. O-Succinyl-L-homoserine => L-Cystathionine. Reaction R03260.
6. From the product of step 3: L-Homoserine => O-Phospho-L-homoserine. Reaction R01771 (thrB), as in step 4 of module M00018.
7. O-Phospho-L-homoserine => L-Cystathionine. Reaction R13363.
8. L-Cystathionine => L-Homocysteine. L-Cystathionine + H2O <=> L-Homocysteine + Ammonia + Pyruvate (R01286, EC 4.4.1.13). Catalysed by cysteine-S-conjugate beta-lyase: metC (THUN1654_04640).
9. L-Homocysteine => L-Methionine. 5-Methyltetrahydrofolate + L-Homocysteine <=> Tetrahydrofolate + L-Methionine (R00946, EC 2.1.1.13). Catalysed by 5-methyltetrahydrofolate--homocysteine methyltransferase: metH (THUN1654_18840). Alternatively: 5-Methyltetrahydropteroyltri-L-glutamate + L-Homocysteine <=> Tetrahydropteroyltri-L-glutamate + L-Methionine (R04405, EC 2.1.1.14). Catalysed by 5-methyltetrahydropteroyltriglutamate--homocysteine methyltransferase: metE (THUN1654_05770).

Phenylalanine biosynthesis, chorismate => phenylpyruvate => phenylalanine (module M00024, partly present)
1. Chorismate <=> Prephenate (R01715, EC 5.4.99.5). Catalysed by chorismate mutase / prephenate dehydratase: pheA (THUN1654_09210); chorismate mutase / prephenate dehydrogenase: tyrA (THUN1654_06810).
2. Prephenate => Phenylpyruvate. Prephenate <=> Phenylpyruvate + H2O + CO2 (R01373, EC 4.2.1.51). Catalysed by chorismate mutase / prephenate dehydratase: pheA.
3. Phenylpyruvate => L-Phenylalanine. L-Phenylalanine + 2-Oxoglutarate <=> Phenylpyruvate + L-Glutamate (R00694, EC 2.6.1.9). Catalysed by histidinol-phosphate aminotransferase: hisC_1, hisC_2.

Tyrosine biosynthesis, chorismate => HPP => tyrosine (module M00025, partly present)
1. Chorismate => Prephenate. Reaction R01715 (pheA, tyrA), as in step 1 of module M00024.
2. Prephenate => 3-(4-Hydroxyphenyl)pyruvate. Prephenate + NAD+ <=> 3-(4-Hydroxyphenyl)pyruvate + CO2 + NADH + H+ (R01728, EC 1.3.1.12). Catalysed by chorismate mutase / prephenate dehydrogenase: tyrA.
3. 3-(4-Hydroxyphenyl)pyruvate => L-Tyrosine. L-Tyrosine + 2-Oxoglutarate <=> 3-(4-Hydroxyphenyl)pyruvate + L-Glutamate (R00734, EC 2.6.1.9). Catalysed by histidinol-phosphate aminotransferase: hisC_1, hisC_2.

Isoleucine biosynthesis, pyruvate => 2-oxobutanoate (module M00535, partly present)
1. Pyruvate => (R)-2-Methylmalate. Reaction R07399.
2. (R)-2-Methylmalate => 2-Methylmaleate. (R)-2-Methylmalate <=> 2-Methylmaleate + H2O (R03896, EC 4.2.1.35). Catalysed by 3-isopropylmalate/(R)-2-methylmalate dehydratase large subunit: leuC (THUN1654_12730); 3-isopropylmalate/(R)-2-methylmalate dehydratase small subunit: leuD (THUN1654_12740).
3. 2-Methylmaleate => D-erythro-3-Methylmalate. 2-Methylmaleate + H2O <=> D-erythro-3-Methylmalate (R03898, EC 4.2.1.35). Catalysed by 3-isopropylmalate/(R)-2-methylmalate dehydratase large subunit: leuC; 3-isopropylmalate/(R)-2-methylmalate dehydratase small subunit: leuD.
4. D-erythro-3-Methylmalate => 2-Oxobutanoate. 2-Oxobutanoate + CO2 + NADH + H+ <=> D-erythro-3-Methylmalate + NAD+ (R00994, EC 1.1.1.85). Catalysed by 3-isopropylmalate dehydrogenase: leuB (THUN1654_12720).

Formaldehyde assimilation, ribulose monophosphate pathway (module M00345, partly present)
1. D-Ribulose 5-phosphate + Formaldehyde <=> D-arabino-Hex-3-ulose 6-phosphate. Reaction R05338.
2. D-arabino-Hex-3-ulose 6-phosphate <=> D-Fructose 6-phosphate. Reaction R05339.
3. D-Fructose 6-phosphate <=> D-Fructose 1,6-bisphosphate. ATP + D-Fructose 6-phosphate <=> ADP + D-Fructose 1,6-bisphosphate (R00756, EC 2.7.1.11). Catalysed by 6-phosphofructokinase 1: pfkA (THUN1654_12620).
4. D-Fructose 1,6-bisphosphate <=> D-Glyceraldehyde 3-phosphate. D-Fructose 1,6-bisphosphate <=> Glycerone phosphate + D-Glyceraldehyde 3-phosphate (R01068, EC 4.1.2.13). Catalysed by fructose-bisphosphate aldolase, class II: fbaA (THUN1654_10970).

Arginine biosynthesis, ornithine => arginine (module M00844, partly present)
1. Carbamoyl phosphate + L-Ornithine => L-Citrulline. Reaction R01398.
2. L-Citrulline + L-Aspartate => N-(L-Arginino)succinate. ATP + L-Citrulline + L-Aspartate <=> AMP + Diphosphate + N-(L-Arginino)succinate (R01954, EC 6.3.4.5). Catalysed by argininosuccinate synthase: argG (THUN1654_01720).
3. N-(L-Arginino)succinate => L-Arginine + Fumarate. N-(L-Arginino)succinate <=> Fumarate + L-Arginine (R01086, EC 4.3.2.1). Catalysed by argininosuccinate lyase: argH (THUN1654_01240).

Further reactions
  L-Threonine => 2-Oxobutanoate. L-Threonine <=> 2-Oxobutanoate + Ammonia (R00996, EC 4.3.1.19). Catalysed by threonine dehydratase: ilvA (THUN1654_14910).
  L-Methionine => S-Adenosyl-L-methionine. Orthophosphate + Diphosphate + S-Adenosyl-L-methionine <=> ATP + L-Methionine + H2O (R00177, EC 2.5.1.6). Catalysed by S-adenosylmethionine synthetase: metK (THUN1654_08930).
  L-Arogenate => L-Phenylalanine. L-Arogenate <=> L-Phenylalanine + H2O + CO2 (R00691, EC 4.2.1.51). Catalysed by chorismate mutase / prephenate dehydratase: pheA.
  3-Methyl-2-oxobutanoic acid => alpha-Isopropylmalate. alpha-Isopropylmalate + CoA <=> Acetyl-CoA + 3-Methyl-2-oxobutanoic acid + H2O (R01213, EC 2.3.3.13). Catalysed by 2-isopropylmalate synthase: leuA (THUN1654_12710).
  alpha-Isopropylmalate => (2R,3S)-3-Isopropylmalate. (2R,3S)-3-Isopropylmalate <=> alpha-Isopropylmalate (R10170, EC 4.2.1.33). Catalysed by 3-isopropylmalate/(R)-2-methylmalate dehydratase large subunit: leuC; 3-isopropylmalate/(R)-2-methylmalate dehydratase small subunit: leuD.
  (2R,3S)-3-Isopropylmalate => 4-Methyl-2-oxopentanoate. (2R,3S)-3-Isopropylmalate + NAD+ <=> 4-Methyl-2-oxopentanoate + CO2 + NADH + H+ (R10052, EC 1.1.1.85). Catalysed by 3-isopropylmalate dehydrogenase: leuB.
  L-Aspartate => L-Asparagine. ATP + L-Aspartate + Ammonia <=> AMP + Diphosphate + L-Asparagine (R00483, EC 6.3.1.1). Catalysed by aspartate--ammonia ligase: asnA (THUN1654_13690).
  L-Glutamate => L-Glutamine. ATP + L-Glutamate + Ammonia <=> ADP + Orthophosphate + L-Glutamine (R00253, EC 6.3.1.2). Catalysed by glutamine synthetase: glnA (THUN1654_10630).
  L-Serine => Pyruvate. L-Serine <=> Pyruvate + Ammonia (R00220, EC 4.3.1.19). Catalysed by threonine dehydratase: ilvA.
  (S)-1-Pyrroline-5-carboxylate => L-Proline. L-Proline + NAD+ <=> (S)-1-Pyrroline-5-carboxylate + NADH + H+ (R01248, EC 1.5.1.2). Catalysed by pyrroline-5-carboxylate reductase: proC.
  O-Phospho-L-serine => L-Cysteine. O-Phospho-L-serine + Hydrogen sulfide <=> L-Cysteine + Orthophosphate (R07274, EC 2.5.1.47). Catalysed by cysteine synthase: cysK.
  L-Histidinol => L-Histidine. L-Histidinol + 2 NAD+ + H2O <=> L-Histidine + 2 NADH + 2 H+ (R01158, EC 1.1.1.23). Catalysed by histidinol dehydrogenase: hisD.
  L-Leucine <=> 4-Methyl-2-oxopentanoate. L-Leucine + 2-Oxoglutarate <=> 4-Methyl-2-oxopentanoate + L-Glutamate (R01090, EC 2.6.1.42). Catalysed by branched-chain amino acid aminotransferase: ilvE.

Modules complete in this genome
  Valine/isoleucine biosynthesis, pyruvate => valine / 2-oxobutanoate => isoleucine (M00019)
  Serine biosynthesis, glycerate-3P => serine (M00020)
  Cysteine biosynthesis, serine => cysteine (M00021)
  Shikimate pathway, phosphoenolpyruvate + erythrose-4P => chorismate (M00022)
  Tryptophan biosynthesis, chorismate => tryptophan (M00023)
  Histidine biosynthesis, PRPP => histidine (M00026)
  Glycolysis, core module involving three-carbon compounds (M00002)
  Pentose phosphate pathway, non-oxidative phase, fructose-6P => ribose-5P (M00007)
  Proline biosynthesis, glutamate => proline (M00015)
  Threonine biosynthesis, aspartate => homoserine => threonine (M00018)
  Isoleucine biosynthesis, threonine => 2-oxobutanoate => isoleucine (M00570)
  Leucine biosynthesis, 2-oxoisovalerate => 2-oxoisocaproate (M00432)
